Path2Models BMID000000140834: Zeatin biosynthesis
Organism: Synechococcus sp. (strain ATCC 27264 / PCC 7002 / PR-6)
1 reaction and 1 gene.
The model assigns no subsystems; reactions are grouped by the KEGG pathway of their KEGG reaction, so a group may be only a fragment of its pathway. Arrows are two-way because the pipeline did not curate directions.

reaction | equation | compartment | EC | gene rule | PMID
MNXR59223_i: delta2-isopentenyl-diphosphate:tRNA isopentenyltransferase | Dimethylallyl diphosphate + polynucleotide ⇌ diphosphate(3-) + tRNA containing 6-isopentenyladenosine | intracellular | 2.5.1.75, 2.5.1.8 | SYNPCC7002_A1195 | -